Cofactor and Prosthetic Group Biosynthesis in Escherichia coli str. K-12 substr. MG1655 (part 1 of 2)
Subsystem of model_glucose_xylose (bioasp/seed2lp), a genome-scale metabolic model of Escherichia coli str. K-12 substr. MG1655. It holds 219 reactions and 179 genes.
The model file names no subsystems; reactions are grouped by the subsystem or pathway that their identifiers have in BiGG, VMH, KEGG or MetaCyc, so a group may be only a fragment of its pathway.

- Apoprotein + CoA => Acyl carrier protein + H+ + Adenosine 3',5'-bisphosphate in the cytosol. Acyl-carrier protein synthase (EC 2.7.8.7), encoded by acpT [b3475] or acpS [b2563].
- Chorismate + L-Glutamine => 4-amino-4-deoxychorismate + L-Glutamate in the cytosol. 4-amino-4-deoxychorismate synthase (EC 2.6.1.85), encoded by pabA [b3360] and pabB [b1812].
- 4-amino-4-deoxychorismate => 4-Aminobenzoate + H+ + Pyruvate in the cytosol. 4-aminobenzoate synthase (EC 4.1.3.38), encoded by pabC [b1096].
- 4-Aminobenzoate + 6-hydroxymethyl-dihydropterin pyrophosphate => Dihydropteroate + Diphosphate in the cytosol. Dihydropteroate synthase (EC 2.5.1.15), encoded by folP [b3177].
- ATP + Dihydropteroate + L-Glutamate => ADP + 7,8-Dihydrofolate + H+ + Phosphate in the cytosol. Dihydrofolate synthase (EC 6.3.2.12, 6.3.2.17), encoded by folC [b2315].
- 7,8-Dihydrofolate + H+ + NADPH <=> NADP+ + 5,6,7,8-Tetrahydrofolate in the cytosol. Dihydrofolate reductase (EC 1.5.1.3), encoded by folM [b1606] or folA [b0048].
- Glyceraldehyde 3-phosphate + H+ + Pyruvate => CO2 + 1-deoxy-D-xylulose 5-phosphate in the cytosol. 1-deoxy-D-xylulose 5-phosphate synthase (EC 2.2.1.7), encoded by dxs [b0420].
- 1-deoxy-D-xylulose 5-phosphate + H+ + NADPH => 2-C-methyl-D-erythritol 4-phosphate + NADP+ in the cytosol. 1-deoxy-D-xylulose reductoisomerase (EC 1.1.1.267), encoded by dxr [b0173].
- 2-C-methyl-D-erythritol 4-phosphate + CTP + H+ => 4-(cytidine 5'-diphospho)-2-C-methyl-D-erythritol + Diphosphate in the cytosol. 2-C-methyl-D-erythritol 4-phosphate cytidylyltransferase (EC 2.7.7.60), encoded by ispD [b2747].
- 4-(cytidine 5'-diphospho)-2-C-methyl-D-erythritol + ATP => 2-phospho-4-(cytidine 5'-diphospho)-2-C-methyl-D-erythritol + ADP + H+ in the cytosol. 4-(cytidine 5'-diphospho)-2-C-methyl-D-erythritol kinase (EC 2.7.1.148), encoded by ispE [b1208].
- 2-phospho-4-(cytidine 5'-diphospho)-2-C-methyl-D-erythritol => 2-C-methyl-D-erythritol 2,4-cyclodiphosphate + CMP in the cytosol. 2-C-methyl-D-erythritol 2,4-cyclodiphosphate synthase (EC 4.6.1.12), encoded by ispF [b2746].
- 2-C-methyl-D-erythritol 2,4-cyclodiphosphate + 2 Flavodoxin reduced + H+ => 2 Flavodoxin semi oxidized + 1-hydroxy-2-methyl-2-(E)-butenyl 4-diphosphate + H2O in the cytosol. 2C-methyl-D-erythritol 2,4 cyclodiphosphate dehydratase, encoded by (fldB [b2895] and ispG [b2515]) or (fldA [b0684] and ispG [b2515]).
- 1-hydroxy-2-methyl-2-(E)-butenyl 4-diphosphate + H+ + NADH => Dimethylallyl diphosphate + H2O + NAD+ in the cytosol. 1-hydroxy-2-methyl-2-(E)-butenyl 4-diphosphate reductase (dmpp) (EC 1.17.1.2), encoded by ispH [b0029].
- Dimethylallyl diphosphate + Isopentenyl diphosphate => Geranyl diphosphate + Diphosphate in the cytosol. Dimethylallyltranstransferase (EC 2.5.1.1), encoded by ispA [b0421].
- Geranyl diphosphate + Isopentenyl diphosphate => Farnesyl diphosphate + Diphosphate in the cytosol. Geranyltranstransferase (EC 2.5.1.10), encoded by ispA [b0421].
- Farnesyl diphosphate + H2O + Protoheme => Heme O + Diphosphate in the cytosol. Heme O synthase (EC 2.5.1.-), encoded by cyoE [b0428].
- Farnesyl diphosphate + 5 Isopentenyl diphosphate => All-trans-Octaprenyl diphosphate + 5 Diphosphate in the cytosol. Octaprenyl pyrophosphate synthase (EC 2.5.1.90), encoded by ispB [b3187].
- 1,4-Dihydroxy-2-naphthoate + H+ + All-trans-Octaprenyl diphosphate => 2-Demethylmenaquinol 8 + CO2 + Diphosphate in the cytosol. 1,4-dihydroxy-2-naphthoate octaprenyltransferase (EC 2.5.1.74), encoded by menA [b3930].
- 2-Demethylmenaquinol 8 + S-Adenosyl-L-methionine => S-Adenosyl-L-homocysteine + H+ + Menaquinol 8 in the cytosol. S-adenosylmethione:2-demthylmenaquinole methyltransferase (menaquinone 8) (EC 2.1.1.163), encoded by ubiE [b3833].
- 4-Hydroxybenzoate + All-trans-Octaprenyl diphosphate => 3-Octaprenyl-4-hydroxybenzoate + Diphosphate in the cytosol. Hydroxybenzoate octaprenyltransferase (EC 2.5.1.39), encoded by ubiA [b4040].
- 3-Octaprenyl-4-hydroxybenzoate + H+ => 2-Octaprenylphenol + CO2 in the cytosol. Octaprenyl-hydroxybenzoate decarboxylase (EC 4.1.1.98), encoded by ubiD [b3843] and ubiX [b2311].
- 2-Octaprenylphenol + 0.5 O2 => 2-Octaprenyl-6-hydroxyphenol in the cytosol. 2-Octaprenylphenol hydroxylase, encoded by ubiB [b3835].
- 2-Octaprenyl-6-hydroxyphenol + S-Adenosyl-L-methionine => 2-Octaprenyl-6-methoxyphenol + S-Adenosyl-L-homocysteine + H+ in the cytosol. 2-octaprenyl-6-hydroxyphenol methylase (EC 2.1.1.222), encoded by ubiG [b2232].
- 2-Octaprenyl-6-methoxyphenol + 0.5 O2 => 2-Octaprenyl-6-methoxy-1,4-benzoquinol in the cytosol. 2-octaprenyl-6-methoxyphenol hydroxylase, encoded by ubiH [b2907].
- 2-Octaprenyl-6-methoxy-1,4-benzoquinol + S-Adenosyl-L-methionine => 2-Octaprenyl-3-methyl-6-methoxy- 1,4-benzoquinol + S-Adenosyl-L-homocysteine + H+ in the cytosol. 2-Octaprenyl-6-methoxy-benzoquinol methylase (EC 2.1.1.201), encoded by ubiE [b3833].
- 2-Octaprenyl-3-methyl-6-methoxy- 1,4-benzoquinol + 0.5 O2 => 2-Octaprenyl-3-methyl-5-hydroxy-6-methoxy-1,4-benzoquinol in the cytosol. 2-Octaprenyl-3-methyl-6-methoxy-1,4-benzoquinol hydroxylase, encoded by ubiF [b0662].
- 2-Octaprenyl-3-methyl-5-hydroxy-6-methoxy-1,4-benzoquinol + S-Adenosyl-L-methionine => S-Adenosyl-L-homocysteine + H+ + Ubiquinol-8 in the cytosol. 3-Dimethylubiquinonol 3-methyltransferase (EC 2.1.1.64), encoded by ubiG [b2232].
- 2-Octaprenyl-3-methyl-6-methoxy- 1,4-benzoquinol + 2 ATP + 3 H2O + NAD+ => 2-Octaprenyl-3-methyl-5-hydroxy-6-methoxy-1,4-benzoquinol + 2 ADP + 3 H+ + NADH + 2 Phosphate in the cytosol. 2-Octaprenyl-3-methyl-6-methoxy-1,4-benzoquinol hydroxylase (anaerobic), no gene assigned.
- 2-Octaprenyl-6-methoxyphenol + 2 ATP + 3 H2O + NAD+ => 2-Octaprenyl-6-methoxy-1,4-benzoquinol + 2 ADP + 3 H+ + NADH + 2 Phosphate in the cytosol. 2-octaprenyl-6-methoxyphenol hydroxylase (anaerobic), no gene assigned.
- 2-Octaprenylphenol + 2 ATP + 3 H2O + NAD+ => 2-Octaprenyl-6-hydroxyphenol + 2 ADP + 3 H+ + NADH + 2 Phosphate in the cytosol. 2-Octaprenylphenol hydroxylase (anaerobic), no gene assigned.
- Farnesyl diphosphate + 8 Isopentenyl diphosphate => 8 Diphosphate + Undecaprenyl diphosphate in the cytosol. Undecaprenyl diphosphate synthase (EC 2.5.1.31), encoded by ispU [b0174].
- Isopentenyl diphosphate <=> Dimethylallyl diphosphate in the cytosol. Isopentenyl-diphosphate D-isomerase (EC 5.3.3.2), encoded by idi [b2889].
- 1-hydroxy-2-methyl-2-(E)-butenyl 4-diphosphate + H+ + NADH => H2O + Isopentenyl diphosphate + NAD+ in the cytosol. 1-hydroxy-2-methyl-2-(E)-butenyl 4-diphosphate reductase (ipdp) (EC 1.17.1.2), encoded by ispH [b0029].
- 1-deoxy-D-xylulose 5-phosphate + NAD+ + O-Phospho-4-hydroxy-L-threonine => CO2 + 2 H2O + H+ + NADH + Pyridoxine 5'-phosphate + Phosphate in the cytosol. Pyridoxine 5'-phosphate synthase, encoded by pdxA [b0052] and pdxJ [b2564].
- NAD+ + Pyridoxine 5'-phosphate => H+ + NADH + Pyridoxal 5'-phosphate in the cytosol. Pyridoxine 5'-phosphate oxidase (anaerboic, no gene assigned.
- D-Alanine + Pyridoxal 5'-phosphate => Pyridoxamine 5'-phosphate + Pyruvate in the cytosol. D-alanine transaminase, encoded by glyA [b2551] or ltaE [b0870].
- H2O + Pyridoxamine 5'-phosphate => Phosphate + Pyridoxamine in the cytosol. Hypothetical enyme (EC 3.1.3.74), no gene assigned.
- ATP + Pyridoxamine => ADP + H+ + Pyridoxamine 5'-phosphate in the cytosol. Pyridoxamine kinase (EC 2.7.1.35), encoded by pdxK [b2418].
- H2O + O2 + Pyridoxamine 5'-phosphate => Hydrogen peroxide + Ammonium + Pyridoxal 5'-phosphate in the cytosol. Pyridoxamine 5'-phosphate oxidase (EC 1.4.3.5), encoded by pdxH [b1638].
- L-Alanine + Pyridoxal 5'-phosphate => Pyridoxamine 5'-phosphate + Pyruvate in the cytosol. Alanine transaminase, encoded by ltaE [b0870] or glyA [b2551].
- H2O + Pyridoxal 5'-phosphate => Phosphate + Pyridoxal in the cytosol. Pyridoxal 5-phosphate phosphatase (EC 3.1.3.74), encoded by cof [b0446] or yigL [b3826] or ybhA [b0766].
- ATP + Pyridoxal => ADP + H+ + Pyridoxal 5'-phosphate in the cytosol. Pyridoxal kinase (EC 2.7.1.35), encoded by pdxY [b1636] or pdxK [b2418].
- O2 + Pyridoxine 5'-phosphate => Hydrogen peroxide + Pyridoxal 5'-phosphate in the cytosol. Pyridoxine 5'-phosphate oxidase (EC 1.4.3.5), encoded by pdxH [b1638].
- H2O + Pyridoxine 5'-phosphate => Phosphate + Pyridoxine in the cytosol. Pyridoxine 5-phosphate phosphatase (EC 3.1.3.74), encoded by ybhA [b0766].
- ATP + Pyridoxine => ADP + H+ + Pyridoxine 5'-phosphate in the cytosol. Pyridoxine kinase (EC 2.7.1.35), encoded by pdxK [b2418].
- ATP + Dehydroglycine + 1-deoxy-D-xylulose 5-phosphate + H+ + IscS with bound sulfur + NADPH => 4-Methyl-5-(2-phosphoethyl)-thiazole + AMP + CO2 + 2 H2O + IscS sulfur acceptor protein + NADP+ + Diphosphate in the cytosol. Thiazole phosphate synthesis, encoded by iscS [b2530] and thiF [b3992] and thiH [b3990] and thiI [b0423] and thiS [b4407].
- 2-Methyl-4-amino-5-hydroxymethylpyrimidine diphosphate + 4-Methyl-5-(2-phosphoethyl)-thiazole + H+ => Diphosphate + Thiamin monophosphate in the cytosol. Thiamine-phosphate diphosphorylase (EC 2.5.1.3), encoded by thiE [b3993].
- ATP + Thiamin monophosphate => ADP + Thiamine diphosphate in the cytosol. Thiamine-phosphate kinase (EC 2.7.4.16), encoded by thiL [b0417].
- H2O + Thiamine diphosphate => H+ + Phosphate + Thiamin monophosphate in the cytosol. Thiamin pyrophosphatase (EC 3.6.1.-, 3.6.1.15), encoded by nudJ [b1134].
- ADP + H+ + Thiamine diphosphate => Adenosine thiamine triphosphate + Phosphate in the cytosol. ThDP adenylyl transferase (EC 2.7.7), no gene assigned.
- L-Cysteine + IscS sulfur acceptor protein => L-Alanine + IscS with bound sulfur in the cytosol. ISC Cysteine desulfuration, encoded by iscS [b2530].
- L-Alanine + Pimeloyl-[acyl-carrier protein] => 8-Amino-7-oxononanoate + Acyl carrier protein + CO2 in the cytosol. 8-amino-7-oxononanoate synthase (EC 2.3.1.47), encoded by bioF [b0776].
- 8-Amino-7-oxononanoate + S-Adenosyl-L-methionine <=> S-Adenosyl-4-methylthio-2-oxobutanoate + 7,8-Diaminononanoate in the cytosol. Adenosylmethionine-8-amino-7-oxononanoate transaminase (EC 2.6.1.62), encoded by bioA [b0774].
- ATP + CO2 + 7,8-Diaminononanoate => ADP + Dethiobiotin + 3 H+ + Phosphate in the cytosol. Dethiobiotin synthase (EC 6.3.3.3), encoded by bioD [b0778].
- [2Fe-2S] iron-sulfur cluster + S-Adenosyl-L-methionine + Dethiobiotin => [2Fe-1S] desulfurated iron-sulfur cluster + Biotin + 5'-Deoxyadenosine + H+ + L-Methionine in the cytosol. Biotin synthase, encoded by bioB [b0775].
- [2Fe-1S] desulfurated iron-sulfur cluster + IscS with bound sulfur + IscU scaffold protein => 4 H+ + IscS sulfur acceptor protein + IscU with bound [2Fe-2S] cluster in the cytosol. ISC [2Fe-2S] regeneration, encoded by iscS [b2530] and iscU [b2529].
- FADH2 + 2 Fe2+ + 2 IscS with bound sulfur + IscU with bound [2Fe-2S] cluster => FAD + 6 H+ + 2 IscS sulfur acceptor protein + IscU with two bound [2Fe-2S] clusters in the cytosol. ISC [2Fe-2S] Synthesis II, encoded by cyaY [b3807] and iscS [b2530] and iscU [b2529].
- FADH2 + 2 H+ + IscU with two bound [2Fe-2S] clusters => FAD + IscU with bound [4Fe-4S] cluster in the cytosol. ISC [4Fe-4S] Reduction, encoded by iscU [b2529].
- 4 H+ + IscU with bound [4Fe-4S] cluster => [4Fe-4S] iron-sulfur cluster + IscU scaffold protein in the cytosol. ISC [4Fe-4S] Transfer, encoded by iscA [b2528] and iscU [b2529].
- 2 [4Fe-4S] iron-sulfur cluster + Hydrogen peroxide + 2 H+ => 2 [3Fe-4S] damaged iron-sulfur cluster + 2 Iron (Fe3+) + 2 H2O in the cytosol. Iron-sulfur cluster damage (peroxide, spontaneous), spontaneous (no gene).
- [3Fe-4S] damaged iron-sulfur cluster + Fe2+ => [4Fe-4S] iron-sulfur cluster in the cytosol. Iron-sulfur cluster repair, encoded by ytfE [b4209].
- 2 [4Fe-4S] iron-sulfur cluster + 2 H+ + 2 Nitric oxide => 2 [3Fe-4S] damaged iron-sulfur cluster + 2 Iron (Fe3+) + H2O + Nitrous oxide in the cytosol. Iron-sulfur cluster damage (nitrous oxide, spontaneous), spontaneous (no gene).
- FADH2 + 2 Iron (Fe3+) => FAD + 2 Fe2+ + 2 H+ in the cytosol. Fe(III) reduction, encoded by fre [b3844].
- Fe2+ + Protoporphyrin => 2 H+ + Protoheme in the cytosol. Ferrochelatase (EC 4.99.1.1), encoded by hemH [b0475].
- FADH2 + 2 Fe2+ + 2 IscS with bound sulfur + IscU scaffold protein => FAD + 6 H+ + 2 IscS sulfur acceptor protein + IscU with bound [2Fe-2S] cluster in the cytosol. ISC [2Fe-2S] Synthesis, encoded by cyaY [b3807] and iscS [b2530] and iscU [b2529].
- 4 H+ + IscU with bound [2Fe-2S] cluster => [2Fe-2S] iron-sulfur cluster + IscU scaffold protein in the cytosol. ISC [2Fe-2S] Transfer, encoded by iscA [b2528] and iscU [b2529].
- ATP + FADH2 + 2 Fe2+ + H2O + SufBCD scaffold complex + 2 SufSE with bound sulfur => ADP + FAD + 7 H+ + Phosphate + SufBCD with bound [2Fe-2S] cluster + 2 SufSE sulfur acceptor complex in the cytosol. SUF [2Fe-2S] Synthesis, encoded by cyaY [b3807] and sufB [b1683] and sufC [b1682] and sufD [b1681] and sufE [b1679] and sufS [b1680].
- ATP + FADH2 + 2 Fe2+ + H2O + SufBCD with bound [2Fe-2S] cluster + 2 SufSE with bound sulfur => ADP + FAD + 7 H+ + Phosphate + SufBCD with two bound [2Fe-2S] clusters + 2 SufSE sulfur acceptor complex in the cytosol. SUF [2Fe-2S] Synthesis II, encoded by cyaY [b3807] and sufB [b1683] and sufC [b1682] and sufD [b1681] and sufE [b1679] and sufS [b1680].
- FADH2 + 2 H+ + SufBCD with two bound [2Fe-2S] clusters => FAD + SufBCD with bound [4Fe-4S] cluster in the cytosol. SUF [4Fe-4S] Reduction, encoded by sufB [b1683] and sufC [b1682] and sufD [b1681].
- 4 H+ + SufBCD with bound [4Fe-4S] cluster => [4Fe-4S] iron-sulfur cluster + SufBCD scaffold complex in the cytosol. SUF [4Fe-4S] Transfer, encoded by sufA [b1684] and sufB [b1683] and sufC [b1682] and sufD [b1681].
- [4Fe-4S] iron-sulfur cluster + 2 S-Adenosyl-L-methionine + H+ + NAD+ + Octanoate (protein bound) => [2Fe-2S] iron-sulfur cluster + 2 5'-Deoxyadenosine + 2 Fe2+ + Lipoate (protein bound) + 2 L-Methionine + NADH in the cytosol. Lipoate synthase, encoded by lipA [b0628].
- 5'-Deoxyadenosine + H2O => 5'-deoxyribose + Adenine in the cytosol. 5'-deoxyadenosine nuclosidase, encoded by mtn [b0159].
- Fe2+ + Sirohydrochlorin => 3 H+ + Siroheme in the cytosol. Sirohydrochlorin ferrochelatase (EC 4.99.1.4), encoded by cysG [b3368].
- [2Fe-1S] desulfurated iron-sulfur cluster + ATP + H2O + SufBCD scaffold complex + SufSE with bound sulfur => ADP + 5 H+ + Phosphate + SufBCD with bound [2Fe-2S] cluster + SufSE sulfur acceptor complex in the cytosol. SUF [2Fe-2S] regeneration, encoded by sufB [b1683] and sufC [b1682] and sufD [b1681] and sufE [b1679] and sufS [b1680].
- 4 H+ + SufBCD with bound [2Fe-2S] cluster => [2Fe-2S] iron-sulfur cluster + SufBCD scaffold complex in the cytosol. SUF [2Fe-2S] Transfer, encoded by sufA [b1684] and sufB [b1683] and sufC [b1682] and sufD [b1681].
- L-Cysteine + SufSE sulfur acceptor complex => L-Alanine + SufSE with bound sulfur in the cytosol. SUF Cysteine desulfuration, encoded by sufE [b1679] and sufS [b1680].
- IscS with bound sulfur + MoaD Protein with bound AMP + NADH => AMP + IscS sulfur acceptor protein + MoaD Protein with thiocarboxylate + NAD+ in the cytosol. MoaD sulfuration (nadh, assumed), encoded by iscS [b2530] and moaD [b0784].
- Cyclic pyranopterin monophosphate + Copper + 2 MoaD Protein with thiocarboxylate => 5 H+ + 2 MoaD Protein with carboxylate + Molybdopterin in the cytosol. Molybdopterin synthase, encoded by moaD [b0784] and moaE [b0785].
- ATP + H+ + MoaD Protein with carboxylate => MoaD Protein with bound AMP + Diphosphate in the cytosol. Molybdopterin synthase sulfurylase, encoded by moeB [b0826].
- ATP + H+ + Molybdopterin => Adenylated molybdopterin + Diphosphate in the cytosol. Molybdopterin adenylyltransferase (EC 2.7.7.75), encoded by mog [b0009].
- Molybdenum cofactor + Adenylated molybdopterin => AMP + Bis-molybdenum cofactor + Copper in the cytosol. Bis-molybdenum cofactor synthase, encoded by moeA [b0827].
- Bis-molybdenum cofactor + GTP + H+ => Bis-molybdopterin mono-guanine dinucleotide + Diphosphate in the cytosol. Bis-molybdopterin guanine dinucleotide synthase (single GDP), encoded by mobA [b3857] or (mobA [b3857] and mobB [b3856]).
- Bis-molybdopterin mono-guanine dinucleotide + GTP + H+ => Bis-molybdopterin guanine dinucleotide + Diphosphate in the cytosol. Bis-molybdopterin guanine dinucleotide synthase, encoded by mobA [b3857] or (mobA [b3857] and mobB [b3856]).
- Adenylated molybdopterin + Tungsten binding cofactor => AMP + Tungsten bispterin cofactor + Copper in the cytosol. Tungsten bispterin cofactor synthase, encoded by moeA [b0827].
- Tungsten bispterin cofactor + GTP + H+ => Tungsten bispterin cofactor mono-guanine dinucleotide + Diphosphate in the cytosol. Tungsten bispterin guanine dinucleotide synthase (single GDP), encoded by mobA [b3857] or (mobA [b3857] and mobB [b3856]).
- Tungsten bispterin cofactor mono-guanine dinucleotide + GTP + H+ => Tungsten bispterin cofactor guanine dinucleotide + Diphosphate in the cytosol. Tungsten bispterin guanine dinucleotide synthase, encoded by mobA [b3857] or (mobA [b3857] and mobB [b3856]).
- 2 H+ + Molybdate + Adenylated molybdopterin => AMP + Copper + H2O + Molybdenum cofactor in the cytosol. Molybdenum cofactor synthase, encoded by moeA [b0827].
- CTP + H+ + Molybdenum cofactor => Molybdopterin cytosine dinucleotide + Diphosphate in the cytosol. Molybdopterin cytidine dinucleotide synthase, encoded by mocA [b2877].
- GTP + H+ + Molybdenum cofactor => Molybdopterin guanine dinucleotide + Diphosphate in the cytosol. Molybdopterin guanine dinucleotide synthase, encoded by mobA [b3857] or (mobA [b3857] and mobB [b3856]).
- 2 H+ + Adenylated molybdopterin + Tungstate => AMP + Copper + H2O + Tungsten binding cofactor in the cytosol. Tungsten pterin cofactor synthase, encoded by moeA [b0827].
- ATP + L-Cysteine + L-Glutamate => ADP + Gamma-L-Glutamyl-L-cysteine + H+ + Phosphate in the cytosol. Gamma-glutamylcysteine synthetase (EC 6.3.2.2), encoded by gshA [b2688].
- ATP + Gamma-L-Glutamyl-L-cysteine + Glycine => ADP + Reduced glutathione + H+ + Phosphate in the cytosol. Glutathione synthetase (EC 6.3.2.3), encoded by gshB [b2947].
- Formaldehyde + Reduced glutathione <=> Hydroxymethylglutathione in the cytosol. Formaldehyde glutathione ligase (spontaneous) (EC 4.4.1.22), spontaneous (no gene).
- Hydroxymethylglutathione + NAD+ <=> S-Formylglutathione + H+ + NADH in the cytosol. Formaldehyde dehydrogenase (EC 1.1.1.284), encoded by frmA [b0356].
- S-Formylglutathione + H2O => Formate + Reduced glutathione + H+ in the cytosol. S-Formylglutathione hydralase (EC 3.1.2.12), encoded by yeiG [b2154] or frmB [b0355].
- Oxidized glutathione + H+ + NADPH <=> 2 Reduced glutathione + NADP+ in the cytosol. Glutathione oxidoreductase (EC 1.8.1.7), encoded by gor [b3500].
- ATP + L-Glutamate + TRNA (Glu) => AMP + L-Glutamyl-tRNA(Glu) + Diphosphate in the cytosol. Glutamyl-tRNA synthetase (EC 6.1.1.17, 6.1.1.24), encoded by gltX [b2400].
- L-Glutamyl-tRNA(Glu) + H+ + NADPH => L-Glutamate 1-semialdehyde + NADP+ + TRNA (Glu) in the cytosol. Glutamyl-tRNA reductase (EC 1.2.1.70), encoded by hemA [b1210].
- L-Glutamate 1-semialdehyde <=> 5-Amino-4-oxopentanoate in the cytosol. Glutamate-1-semialdehyde aminotransferase (EC 5.4.3.8), encoded by hemL [b0154].
- 2 5-Amino-4-oxopentanoate => 2 H2O + H+ + Porphobilinogen in the cytosol. Porphobilinogen synthase (EC 4.2.1.24), encoded by hemB [b0369].
- H2O + 4 Porphobilinogen => Hydroxymethylbilane + 4 Ammonium in the cytosol. Hydroxymethylbilane synthase (EC 2.5.1.61, 4.3.1.8), encoded by hemC [b3805].
- Hydroxymethylbilane => H2O + Uroporphyrinogen III in the cytosol. Uroporphyrinogen-III synthase (EC 4.2.1.75), encoded by hemD [b3804].
- 2 S-Adenosyl-L-methionine + Uroporphyrinogen III => 2 S-Adenosyl-L-homocysteine + Dihydrosirohydrochlorin + H+ in the cytosol. Uroporphyrinogen methyltransferase (EC 2.1.1.107), encoded by hemX [b3803] or cysG [b3368].
- Dihydrosirohydrochlorin + NAD+ => H+ + NADH + Sirohydrochlorin in the cytosol. Sirohydrochlorin dehydrogenase (NAD) (EC 1.3.1.76), encoded by cysG [b3368].